Cardiolipin Biosynthesis CL(i-12:0/i-15:0/a-13:0/i-13:0)[rac] (PW412497)

Organism: Homo sapiens
Category: Metabolic

Description:
Cardiolipin (CL) is an important component of the inner mitochondrial membrane where it constitutes about 20% of the total lipid composition. It is essential for the optimal function of numerous enzymes that are involved in mitochondrial energy metabolism (Wikipedia). Cardiolipin biosynthesis occurs mainly in the mitochondria, but there also exists an alternative synthesis route for CDP-diacylglycerol that takes place in the endoplasmic reticulum. This second route may supplement this pathway. All membrane-localized enzymes are coloured dark green in the image. First, dihydroxyacetone phosphate (or glycerone phosphate) from glycolysis is used by the cytosolic enzyme glycerol-3-phosphate dehydrogenase [NAD(+)] to synthesize sn-glycerol 3-phosphate. Second, the mitochondrial outer membrane enzyme glycerol-3-phosphate acyltransferase esterifies an acyl-group to the sn-1 position of sn-glycerol 3-phosphate to form 1-acyl-sn-glycerol 3-phosphate (lysophosphatidic acid or LPA). Third, the enzyme 1-acyl-sn-glycerol-3-phosphate acyltransferase converts LPA into phosphatidic acid (PA or 1,2-diacyl-sn-glycerol 3-phosphate) by esterifying an acyl-group to the sn-2 position of the glycerol backbone. PA is then transferred to the inner mitochondrial membrane to continue cardiolipin synthesis. Fourth, magnesium-dependent phosphatidate cytidylyltransferase catalyzes the conversion of PA into CDP-diacylglycerol. Fifth, CDP-diacylglycerol--glycerol-3-phosphate 3-phosphatidyltransferase synthesizes phosphatidylglycerophosphate (PGP). Sixth, phosphatidylglycerophosphatase and protein-tyrosine phosphatase dephosphorylates PGP to form phosphatidylglycerol (PG). Last, cardiolipin synthase catalyzes the synthesis of cardiolipin by transferring a phosphatidyl group from a second CDP-diacylglycerol to PG. It requires a divalent metal cation cofactor.

Proteins:
Glycerol-3-phosphate dehydrogenase [NAD(+)], cytoplasmic (GPD1, P21695); 1-Acyl-sn-glycerol-3-phosphate acyltransferase epsilon (AGPAT5, Q9NUQ2); Phosphatidate cytidylyltransferase 2 (CDS2, O95674); CDP-diacylglycerol--glycerol-3-phosphate 3-phosphatidyltransferase, mitochondrial (PGS1, Q32NB8); Phosphatidylglycerophosphatase and protein-tyrosine phosphatase 1 (PTPMT1, Q8WUK0); Cardiolipin synthase (CRLS1, Q9UJA2); Glycerol-3-phosphate acyltransferase

Genes in the diagram:
GPAM

Metabolites:
CDP-DG(a-13:0/i-13:0); CDP-DG(i-12:0/i-15:0); Coenzyme A; Cytidine monophosphate; Cytidine triphosphate; Dihydroxyacetone phosphate; Glycerol 3-phosphate; Hydrogen Ion; Isododecanoyl-CoA; Isopentadecanoyl-CoA; LysoPA(i-12:0/0:0); NAD; NADH; PA(i-12:0/i-15:0); PG(16:0/16:0); PGP(i-12:0/i-15:0); Phosphate; Pyrophosphate; Water

Reactions among these elements:
1. Dihydroxyacetone phosphate + NADH => Glycerol 3-phosphate + NAD; catalysed by Glycerol-3-phosphate dehydrogenase [NAD(+)], cytoplasmic (GPD1)
2. Isododecanoyl-CoA + Glycerol 3-phosphate => Coenzyme A + LysoPA(i-12:0/0:0); catalysed by Glycerol-3-phosphate acyltransferase (GPAM)
3. LysoPA(i-12:0/0:0) + Isopentadecanoyl-CoA => PA(i-12:0/i-15:0) + Coenzyme A; catalysed by 1-Acyl-sn-glycerol-3-phosphate acyltransferase epsilon (AGPAT5)
4. Cytidine triphosphate + PA(i-12:0/i-15:0) => Pyrophosphate + CDP-DG(i-12:0/i-15:0); catalysed by Phosphatidate cytidylyltransferase 2 (CDS2)
5. CDP-DG(i-12:0/i-15:0) + Glycerol 3-phosphate => PGP(i-12:0/i-15:0) + Cytidine monophosphate; catalysed by CDP-diacylglycerol--glycerol-3-phosphate 3-phosphatidyltransferase, mitochondrial (PGS1)

References:
PMID 16678169, PMID 21173190, PMID 22409430, PMID 18238778